Pathway: Benzoate degradation - Pseudomonas aeruginosa PAO1
KEGG pathway pae00362
Organism: Pseudomonas aeruginosa PAO1 (Prokaryotes > Bacteria > other Gammaproteobacteria > Pseudomonas)
Genes are placed on KEGG's reference pathway by orthology. The organism may not use every step.
Class: Metabolism > Xenobiotics biodegradation and metabolism

## Catechol ortho-cleavage, catechol => 3-oxoadipate (module M00568, complete in this genome)
1) Catechol => cis,cis-Muconate. Catechol + Oxygen <=> cis,cis-Muconate (R00817, EC 1.13.11.1). Catalysed by catechol 1,2-dioxygenase: catA (PA2507).
2) cis,cis-Muconate <=> (S)-5-Oxo-2,5-dihydrofuran-2-acetate (R06989, EC 5.5.1.1). Catalysed by muconate cycloisomerase: catB (PA2509).
3) (S)-5-Oxo-2,5-dihydrofuran-2-acetate <=> 2-Oxo-2,3-dihydrofuran-5-acetate (R06990, EC 5.3.3.4). Catalysed by muconolactone D-isomerase: catC (PA2508).
4) 2-Oxo-2,3-dihydrofuran-5-acetate => 3-Oxoadipate. 2-Oxo-2,3-dihydrofuran-5-acetate + H2O <=> 3-Oxoadipate (R02991, EC 3.1.1.24). Catalysed by 3-oxoadipate enol-lactonase: PA0480, pcaD (PA0231), PA3226.

## Further reactions
- 3-Oxoadipyl-CoA => Succinyl-CoA + Acetyl-CoA. Succinyl-CoA + Acetyl-CoA <=> CoA + 3-Oxoadipyl-CoA (R00829, EC 2.3.1.16, 2.3.1.174). Catalysed by acetyl-CoA acyltransferase: PA2940, foaB (PA3013), PA3454; 3-oxoadipyl-CoA thiolase: pcaF (PA0228).
- 3,4-Dihydroxybenzoate => 3-Carboxy-cis,cis-muconate. 3,4-Dihydroxybenzoate + Oxygen <=> 3-Carboxy-cis,cis-muconate (R01631, EC 1.13.11.3). Catalysed by protocatechuate 3,4-dioxygenase, alpha subunit: pcaG (PA0154); protocatechuate 3,4-dioxygenase, beta subunit: pcaH (PA0153).
- 3-Carboxy-cis,cis-muconate => 2-Carboxy-2,5-dihydro-5-oxofuran-2-acetate. 2-Carboxy-2,5-dihydro-5-oxofuran-2-acetate <=> 3-Carboxy-cis,cis-muconate (R03307, EC 5.5.1.2). Catalysed by 3-carboxy-cis,cis-muconate cycloisomerase: pcaB (PA0230).
- 2-Carboxy-2,5-dihydro-5-oxofuran-2-acetate <=> 2-Oxo-2,3-dihydrofuran-5-acetate. 2-Carboxy-2,5-dihydro-5-oxofuran-2-acetate <=> 2-Oxo-2,3-dihydrofuran-5-acetate + CO2 (R03470, EC 4.1.1.44). Catalysed by 4-carboxymuconolactone decarboxylase: pcaC (PA0232), PA4486.
- 4-Hydroxybenzoate <=> 3,4-Dihydroxybenzoate. 4-Hydroxybenzoate + Oxygen + NADPH + H+ <=> 3,4-Dihydroxybenzoate + NADP+ + H2O (R01298, EC 1.14.13.2). Catalysed by p-hydroxybenzoate 3-monooxygenase: pobA (PA0247).
- 4-Hydroxybenzoyl-CoA => 4-Hydroxybenzoate. 4-Hydroxybenzoyl-CoA + H2O <=> 4-Hydroxybenzoate + CoA (R01301, EC 3.1.2.23). Catalysed by 4-hydroxybenzoyl-CoA thioesterase: PA0968.
- 3-Hydroxypimeloyl-CoA => 3-Oxopimeloyl-CoA. 3-Hydroxypimeloyl-CoA + NAD+ <=> 3-Oxopimeloyl-CoA + NADH + H+ (R05305, EC 1.1.1.35). Catalysed by 3-hydroxyacyl-CoA dehydrogenase / enoyl-CoA hydratase / 3-hydroxybutyryl-CoA epimerase: PA1737; 3-hydroxyacyl-CoA dehydrogenase / enoyl-CoA hydratase / 3-hydroxybutyryl-CoA epimerase / enoyl-CoA isomerase: faoA (PA3014).
- 3-Oxopimeloyl-CoA => Glutaryl-CoA. 3-Oxopimeloyl-CoA + CoA <=> Glutaryl-CoA + Acetyl-CoA (R05586, EC 2.3.1.16). Catalysed by acetyl-CoA acyltransferase: PA2940, foaB, PA3454.
- Glutaryl-CoA => Crotonoyl-CoA. Glutaryl-CoA + Electron-transferring flavoprotein <=> Crotonoyl-CoA + Reduced electron-transferring flavoprotein + CO2 (R02488, EC 1.3.8.6). Catalysed by glutaryl-CoA dehydrogenase: gcdH (PA0447).
- Crotonoyl-CoA => (S)-3-Hydroxybutanoyl-CoA. (S)-3-Hydroxybutanoyl-CoA <=> Crotonoyl-CoA + H2O (R03026, EC 4.2.1.17). Catalysed by enoyl-CoA hydratase: PA1821, PA1748, PA3426, PA1629; 3-hydroxyacyl-CoA dehydrogenase / enoyl-CoA hydratase / 3-hydroxybutyryl-CoA epimerase: PA1737; 3-hydroxyacyl-CoA dehydrogenase / enoyl-CoA hydratase / 3-hydroxybutyryl-CoA epimerase / enoyl-CoA isomerase: faoA.
- (S)-3-Hydroxybutanoyl-CoA => Acetoacetyl-CoA. (S)-3-Hydroxybutanoyl-CoA + NADP+ <=> Acetoacetyl-CoA + NADPH + H+ (R01976, EC 1.1.1.157). Catalysed by 3-hydroxybutyryl-CoA dehydrogenase: PA3590, PA1628.
- Acetoacetyl-CoA => Acetyl-CoA. 2 Acetyl-CoA <=> CoA + Acetoacetyl-CoA (R00238, EC 2.3.1.16, 2.3.1.9). Catalysed by acetyl-CoA C-acetyltransferase: atoB (PA2001), PA2553, PA3589, PA3925, PA1736, PA4785; acetyl-CoA acyltransferase: PA2940, foaB, PA3454.
- Benzoate => (1R,6S)-1,6-Dihydroxycyclohexa-2,4-diene-1-carboxylate. Benzoate + NADH + H+ + Oxygen <=> (1R,6S)-1,6-Dihydroxycyclohexa-2,4-diene-1-carboxylate + NAD+ (R05621, EC 1.14.12.10). Catalysed by benzoate/toluate 1,2-dioxygenase subunit alpha: xylX (PA2518); benzoate/toluate 1,2-dioxygenase subunit beta: xylY (PA2517); benzoate/toluate 1,2-dioxygenase reductase component: xylZ (PA2516).
- (1R,6S)-1,6-Dihydroxycyclohexa-2,4-diene-1-carboxylate => Catechol. (1R,6S)-1,6-Dihydroxycyclohexa-2,4-diene-1-carboxylate + NAD+ <=> Catechol + NADH + CO2 + H+ (R00813, EC 1.3.1.25). Catalysed by dihydroxycyclohexadiene carboxylate dehydrogenase: xylL (PA2515).
- Benzoate => (1R,6S)-1,6-Dihydroxycyclohexa-2,4-diene-1-carboxylate. Benzoate + NADPH + H+ + Oxygen <=> (1R,6S)-1,6-Dihydroxycyclohexa-2,4-diene-1-carboxylate + NADP+ (R05622, EC 1.14.12.10). Catalysed by benzoate/toluate 1,2-dioxygenase subunit alpha: xylX; benzoate/toluate 1,2-dioxygenase subunit beta: xylY; benzoate/toluate 1,2-dioxygenase reductase component: xylZ.

## Modules complete in this genome
- Benzoate degradation, benzoate => catechol / methylbenzoate => methylcatechol (M00551)
- Catechol ortho-cleavage, catechol => 3-oxoadipate (M00568)
